Results_151012_ethanol_0.25_iMM904_NADcorrected_1127_FTHFLm_YPEtoh_g_m_n_c (tlawrence3/Tasmanian-Devil): Transport, Vacuolar
Organism: Saccharomyces cerevisiae S288C
16 reactions and 4 genes.
The model file names no subsystems; reactions are grouped by the subsystem or pathway that their identifiers have in BiGG, VMH, KEGG or MetaCyc, so a group may be only a fragment of its pathway.

- CO2 [cytosol] <=> CO2 [vacuole]. CO2 vacuolar transport, no gene assigned.
- Glycogen [cytosol] => Glycogen [vacuole]. Glycogen vacuolar  transport  via autophagy, no gene assigned.
- D_Glucose [cytosol] <=> D_Glucose [vacuole]. Glucose transport  vacuolar, no gene assigned.
- phosphatidylethanolamine yeast specific [cytosol] <=> phosphatidylethanolamine yeast specific [vacuole]. Phosphatidylethanolamine vacuolar transport  yeast specific, no gene assigned.
- phosphatidylserine yeast specific [cytosol] <=> phosphatidylserine yeast specific [vacuole]. Phosphatidylserine vacuolar transport  yeast specific, no gene assigned.
- Trehalose [cytosol] <=> Trehalose [vacuole]. Trehalose vacuolar transport via proton symport, no gene assigned.
- L_Asparagine [cytosol] => L_Asparagine [vacuole]. L asparagine transport in via proton antiport  vacuolar, encoded by AVT1 [YJR001W].
- L_Asparagine [vacuole] => L_Asparagine [cytosol]. L asparagine transport out via proton symport  vacuolar, encoded by AVT3 [YKL146W] or AVT4 [YNL101W].
- L_Glutamine [cytosol] => L_Glutamine [vacuole]. L glutamine transport in via proton antiport  vacuolar, encoded by AVT1 [YJR001W].
- L_Glutamine [vacuole] => L_Glutamine [cytosol]. L glutamine transport out via proton symport  vacuolar, encoded by AVT3 [YKL146W] or AVT4 [YNL101W].
- L_Isoleucine [cytosol] => L_Isoleucine [vacuole]. L isoleucine transport in via proton antiport  vacuolar, encoded by AVT1 [YJR001W].
- L_Isoleucine [vacuole] => L_Isoleucine [cytosol]. L isoleucine transport out via proton symport  vacuolar, encoded by AVT3 [YKL146W] or AVT4 [YNL101W].
- L_Leucine [cytosol] => L_Leucine [vacuole]. L leucine transport in via proton antiport  vacuolar, encoded by AVT1 [YJR001W].
- L_Leucine [vacuole] => L_Leucine [cytosol]. L leucine transport out via proton symport  vacuolar, encoded by AVT4 [YNL101W] or AVT3 [YKL146W].
- L_Tyrosine [cytosol] => L_Tyrosine [vacuole]. L tyrosine transport in via proton antiport  vacuolar, encoded by VBA2 [YBR293W] or AVT1 [YJR001W].
- L_Tyrosine [vacuole] => L_Tyrosine [cytosol]. L tyrosine transport out via proton symport  vacuolar, encoded by AVT3 [YKL146W] or AVT4 [YNL101W].

Genes: AVT1, AVT3, AVT4, VBA2